Reactions with no subsystem in an organism or community that the file does not name
Subsystem of SRR9220434.asm1 (Gibbons-Lab/2021_microbiome_course_data), a genome-scale metabolic model of an organism or community that the file does not name. It holds 46 reactions and 29 genes.

1. Aryl alcohol dehydrogenase (AALDH)
   NADH + Phenylacetaldehyde <-> NAD+ + Phenylethyl alcohol  (cytosol)
   Genes: k141_21_382

2. Acetyl diaminopimelate deacetylase (ADPDS)
   N6 Acetyl LL 2 6 diaminoheptanedioate + H2O + H+ -> LL-2,6-Diaminoheptanedioate + Acetate  (cytosol)
   Genes: k141_16_20

3. Metb1 (rev) (METB2)
   O Acetyl L homoserine + L-Cysteine <-> Acetate + L-Cystathionine + H+  (cytosol)
   Genes: k141_21_40

4. Phosphomethylpyrimidine synthase (AHMMPS2)
   5-amino-1-(5-phospho-D-ribosyl)imidazole + S-Adenosyl-L-methionine -> 4-Amino-2-methyl-5-phosphomethylpyrimidine + Carbon monoxide + 5'-Deoxyadenosine + Formate + H+ + L-Methionine  (cytosol)
   Genes: k141_21_339

5. 4-amino-5-hydroxymethyl-2-methylpyrimidine 5-phosphotransferase (ATP) (AHMMPDPT)
   4-Amino-2-methyl-5-phosphomethylpyrimidine + ATP -> 2-Methyl-4-amino-5-hydroxymethylpyrimidine diphosphate + ADP + H+  (cytosol)

6. Biomass reaction (Growth)
   0.000223 10-Formyltetrahydrofolate + 0.513689 L-Alanine + 0.000223 S-Adenosyl-L-methionine + 0.295792 L-Arginine + 0.241055 L-Asparagine + 0.241055 L-Aspartate + 54.1248 ATP + 0.005205 Calcium + 0.005205 Chloride + 0.000576 CoA + 0.0001 Co2+ + 0.133508 CTP + 0.000709 Copper + 0.09158 L-Cysteine + 0.026166 DATP + 0.027017 DCTP + 0.027017 DGTP + 0.026166 DTTP + 0.000223 FAD + 0.006715 Fe2+ + 0.007808 Iron (Fe3+) + 0.26316 L-Glutamine + 0.26316 L-Glutamate + 0.612638 Glycine + 0.215096 GTP + 48.6015 H2O + 0.094738 L-Histidine + 0.290529 L-Isoleucine + 0.195193 Potassium + 0.450531 L-Leucine + 0.343161 L-Lysine + 0.153686 L-Methionine + 0.008675 Magnesium + 0.000223 5,10-Methylenetetrahydrofolate + 0.000691 Manganese + 0.0001 Menaquinol 8 + 0.001831 NAD+ + 0.000447 NADP+ + 0.185265 L-Phenylalanine + 0.221055 L-Proline + 0.000223 Pyridoxal 5'-phosphate + 0.000223 Riboflavin C17H20N4O6 + 0.215792 L-Serine + 0.004338 Sulfate + 0.000223 5,6,7,8-Tetrahydrofolate + 0.000223 Thiamine diphosphate + 0.253687 L-Threonine + 0.056843 L-Tryptophan + 0.137896 L-Tyrosine + 0.1 Undecaprenyl-diphospho-N-acetylmuramoyl-(N-acetylglucosamine)-L-ala-D-glu-meso-2,6-diaminopimeloyl-D-ala-D-ala + 0.144104 UTP + 0.423162 L-Valine + 0.000341 Zinc -> 53.95 ADP + 53.95 H+ + 53.9457 Phosphate + 0.773903 Diphosphate  (cytosol)

7. Phosphoribosylaminoimidazole carboxylase (AIRCra)
   5-amino-1-(5-phospho-D-ribosyl)imidazole + ATP + CO2 + H2O -> 5-Carboxyamino-1-(5-phospho-D-ribosyl)imidazole + ADP + 2 H+ + Phosphate  (cytosol)
   Genes: k141_21_52

8. Phosphoribosylaminoimidazole carboxymutase (AIRCrb)
   5-Carboxyamino-1-(5-phospho-D-ribosyl)imidazole -> 5-amino-1-(5-phospho-D-ribosyl)imidazole-4-carboxylate  (cytosol)
   Genes: k141_21_51

9. Anthranilate synthase (NH3) (ANSN)
   Chorismate + Ammonia -> Anthranilate + H2O + Pyruvate  (cytosol)
   Genes: k141_18_51 and k141_21_462

10. Pyruvate acetaldehydetransferase (decarboxylating) (ACLSa_1)
   2 H+ + Pyruvate + Thiamine diphosphate -> 2-(alpha-Hydroxyethyl)thiamine diphosphate + CO2  (cytosol)
   Genes: k141_5_217 and k141_5_218

11. 2-aceto-2-hydroxybutanoate synthase (ACHBS2)
   2-(alpha-Hydroxyethyl)thiamine diphosphate + 2-Oxobutanoate -> (S)-2-Aceto-2-hydroxybutanoate + H+ + Thiamine diphosphate  (cytosol)
   Genes: k141_5_217 and k141_5_218

12. PDC
   2-(alpha-Hydroxyethyl)thiamine diphosphate <-> Acetaldehyde + Thiamine diphosphate  (cytosol)

13. Acetolactate synthase (ACLSb_1)
   2-(alpha-Hydroxyethyl)thiamine diphosphate + Pyruvate -> (S)-2-Acetolactate + H+ + Thiamine diphosphate  (cytosol)
   Genes: k141_5_217 and k141_5_218

14. L-asparaginase (ASNN_1)
   L-Asparagine + H2O -> L-Aspartate + H+ + Ammonia  (cytosol)
   Genes: k141_16_210

15. CTP synthase (NH3) (CTPS1_2)
   ATP + Ammonia + UTP -> ADP + CTP + H+ + Phosphate  (cytosol)
   Genes: k141_21_274

16. Cysteine lyase (nadph) (CYSLY3)
   L-Cysteine + H+ + NADPH -> L-Alanine + Hydrogen sulfide + NADP+  (cytosol)
   Genes: k141_21_279

17. Diaminohydroxyphosphoribosylaminopyrimidine deaminase (DHPPDA_2)
   2 5 Diamino 6 hydroxy 4 5 phosphoribosylamino pyrimidine + H2O -> 5-Amino-6-(5'-phosphoribosylamino)uracil + Ammonia  (cytosol)
   Genes: k141_5_6

18. FGFT
   N2-Formyl-N1-(5-phospho-D-ribosyl)glycinamide + 2 H+ + 5,6,7,8-Tetrahydrofolate -> N1-(5-Phospho-D-ribosyl)glycinamide + H2O + 5,10-Methenyltetrahydrofolate  (cytosol)
   Genes: k141_21_68

19. Flavodoxin reductase (NADPH) (FLDR), EC 1.19.1.1
   Flavodoxin (oxidized) - obsolete + H+ + NADPH -> Flavodoxin (reduced) - obsolete + NADP+  (cytosol)

20. Aldose 1 epimerase (GALM)
   D-Galactose <-> Alpha D galactose  (cytosol)

21. Galactokinase (GALK2)
   Alpha D galactose + ATP -> ADP + Alpha-D-Galactose 1-phosphate + H+  (cytosol)
   Genes: k141_20_44

22. Glutamine synthetase (GLNS_1)
   ATP + L-Glutamate + Ammonia -> ADP + L-Glutamine + Phosphate  (cytosol)
   Genes: k141_21_531

23. Glutamyl tRNA synthetase (GLUTRS_2)
   ATP + L-Glutamate + TRNA (Glu) -> AMP + L-Glutamyl-tRNA(Glu) + Diphosphate  (cytosol)
   Genes: k141_5_258

24. Glycine oxidase (GOX)
   Glycine + H2O + O2 -> Glyoxylate + Hydrogen peroxide + H+ + Ammonia  (cytosol)
   Genes: k141_5_364

25. Glutaredoxin reductase (GRXR), EC 1.8.4.2
   Glutaredoxin (oxidized) + 2 Reduced glutathione -> Glutaredoxin (reduced) + Oxidized glutathione  (cytosol)

26. Carboxylic acid dissociation (H2CO3D2)
   H+ + Bicarbonate <-> Carbonic acid  (cytosol)
   Genes: none (spontaneous)

27. Histidinol dehydrogenase (HISTDa_1)
   L-Histidinol + NAD+ -> 2 H+ + L-Histidinal + NADH  (cytosol)
   Genes: k141_16_160

28. Histidinal dehydrogenase (HISTDb_1)
   H2O + L-Histidinal + NAD+ -> H+ + L-Histidine + NADH  (cytosol)
   Genes: k141_16_160

29. Hydroxymethylbilane synthase (HMBS_1)
   H2O + 4 Porphobilinogen -> 4 H+ + Hydroxymethylbilane + 4 Ammonia  (cytosol)

30. 2C-methyl-D-erythritol 2,4 cyclodiphosphate dehydratase (FRDX) (MECDPDH3_syn)
   2-C-methyl-D-erythritol 2,4-cyclodiphosphate + 2 Reduced ferredoxin + H+ -> 2 Oxidized ferredoxin + 1-hydroxy-2-methyl-2-(E)-butenyl 4-diphosphate + H2O  (cytosol)
   Genes: k141_16_195

31. NADH peroxidase (NADHPO), EC 1.11.1.1
   Hydrogen peroxide + H+ + NADH -> 2 H2O + NAD+  (cytosol)
   Genes: k141_8_31 or (k141_8_30 and k141_8_31)

32. Prenyl transferase (PREN)
   Farnesyl diphosphate + 4 Isopentenyl diphosphate -> All-trans-Heptaprenyl diphosphate + 4 Diphosphate  (cytosol)
   Genes: k141_16_49

33. L-threonine deaminase (THRD_L_1)
   L-Threonine -> 2-Oxobutanoate + H+ + Ammonia  (cytosol)
   Genes: k141_17_4

34. Tryptophan synthase (TRPS3_1)
   C'-(3-Indolyl)-glycerol 3-phosphate -> Glyceraldehyde 3-phosphate + Indole  (cytosol)
   Genes: k141_21_460 and k141_21_461

35. Tryptophan synthase (TRPS2_1)
   Indole + L-Serine <-> H2O + L-Tryptophan  (cytosol)
   Genes: k141_21_460 and k141_21_461

36. Aromatic amino acid aminotransferase phenylalanine (araphe3)
   Indolepyruvate + L-Phenylalanine <-> Phenylpyruvate + L-Tryptophan  (cytosol)
   Genes: k141_8_19

37. Aromatic amino acid aminotransferase phenylalanine (araphe1)
   4-Methyl-2-oxopentanoate + L-Phenylalanine <-> L-Leucine + Phenylpyruvate  (cytosol)
   Genes: k141_8_19

38. Aromatic amino acid aminotransferase tryptophan (aratry1)
   4-Methyl-2-oxopentanoate + L-Tryptophan <-> Indolepyruvate + L-Leucine  (cytosol)
   Genes: k141_8_19

39. Aromatic amino acid aminotransferase tryptophan (aratry2)
   (S)-3-Methyl-2-oxopentanoate + L-Tryptophan <-> L-Isoleucine + Indolepyruvate  (cytosol)
   Genes: k141_8_19

40. Aromatic amino acid aminotransferase phenylalanine (araphe2)
   (S)-3-Methyl-2-oxopentanoate + L-Phenylalanine <-> L-Isoleucine + Phenylpyruvate  (cytosol)
   Genes: k141_8_19

41. Aromatic amino acid aminotransferase tyrosine (aratyr2)
   (S)-3-Methyl-2-oxopentanoate + L-Tyrosine <-> 3-(4-Hydroxyphenyl)pyruvate + L-Isoleucine  (cytosol)
   Genes: k141_8_19

42. Aromatic amino acid aminotransferase tyrosine (aratyr1)
   4-Methyl-2-oxopentanoate + L-Tyrosine <-> 3-(4-Hydroxyphenyl)pyruvate + L-Leucine  (cytosol)
   Genes: k141_8_19

43. Aromatic amino acid aminotransferase tyrosine (aratyr3)
   Phenylpyruvate + L-Tyrosine <-> 3-(4-Hydroxyphenyl)pyruvate + L-Phenylalanine  (cytosol)
   Genes: k141_8_19

44. Aromatic amino acid aminotransferase tyrosine (aratyr4)
   Indolepyruvate + L-Tyrosine <-> 3-(4-Hydroxyphenyl)pyruvate + L-Tryptophan  (cytosol)
   Genes: k141_8_19

45. L-phenylalanine oxidoreductase (decarboxylating) (PHEOR)
   O2 + L-Phenylalanine -> CO2 + H2O + 2 Phenylacetamide  (cytosol)

46. Amidase (AMID2_1)
   H2O + 2 Phenylacetamide -> H+ + Ammonia + Phenylacetic acid  (cytosol)
   Genes: k141_11_51